MegaModel for ASV00257;seqs=100570;samples=517 from 1 members (ModelSEED/MicrobiomeNotebooks): Lipopolysaccharide biosynthesis
Organism: an organism or community that the file does not name
5 reactions and 2 genes.
The model file names no subsystems; reactions are grouped by the subsystem or pathway that their identifiers have in BiGG, VMH, KEGG or MetaCyc, so a group may be only a fragment of its pathway.

1. 3-deoxy-D-manno-octulosonic acid transferase, EC 2.4.99.13
   CMP-3-deoxy-D-manno-octulosonate + KDO-lipid IV(A) <=> CMP + KDO(2)-lipid IV(A) + H+  (cytosol)
   MetaNetX MNXR3620

2. 3-deoxy-D-manno-octulosonic-acid 8-phosphate synthease, reversible, EC 2.5.1.55
   D-Arabinose 5-phosphate + H2O + Phosphoenolpyruvate <=> 3-Deoxy-D-manno-octulosonate 8-phosphate + phosphate  (cytosol)
   Genes: g.1522.peg.1018
   MetaNetX MNXR3176

3. 3-Deoxy-D-manno-octulosonate synthase, EC 4.1.2.23
   D-Arabinose + Pyruvate => 3-Deoxy-D-manno-2-octulosonate  (cytosol)
   MetaNetX MNXR7083

4. sedoheptulose 7-phosphate isomerase (reversible), EC 5.3.1.-
   Sedoheptulose 7-phosphate <=> D-Glycero-D-manno-heptose 7-phosphate  (cytosol)
   MetaNetX MNXR19002

5. dTDP-4-dehydrorhamnose reductase, reversible, EC 1.1.1.133
   dTDP-4-dehydro-6-deoxy-L-mannose(2-) + H+ + NADPH <=> dTDP-L-rhamnose + NADP+  (cytosol)
   Genes: g.1522.peg.1575
   MetaNetX MNXR69950

Genes: g.1522.peg.1018, g.1522.peg.1575